Lactobacillus brevis ATCC 14869 = DSM 20054 (Tjmoutinho/Lactobacillus): Glycine, serine and threonine metabolism
Organism: Levilactobacillus brevis ATCC 14869 = DSM 20054
10 reactions and 12 genes.
The model file names no subsystems; reactions are grouped by the subsystem or pathway that their identifiers have in BiGG, VMH, KEGG or MetaCyc, so a group may be only a fragment of its pathway.

reaction | equation | compartment | EC | gene rule | PMID
rxn01102_c: ATP:(R)-glycerate 3-phosphotransferase | ATP + Glycerate <=> ADP + H+ + 3-Phosphoglycerate | cytosol | 2.7.1.31 | 649758_._4_._peg_._1985 | -
rxn01013_c: D-Glycerate:NADP+ 2-oxidoreductase | NADP + Glycerate <=> NADPH + H+ + Hydroxypyruvate | cytosol | 1.1.1.79, 1.1.1.81 | (649758_._4_._peg_._101 or 649758_._4_._peg_._1409) or (649758_._4_._peg_._101 or 649758_._4_._peg_._1409) | -
rxn01011_c: D-Glycerate:NAD+ 2-oxidoreductase | NAD + Glycerate <=> NADH + H+ + Hydroxypyruvate | cytosol | 1.1.1.26, 1.1.1.29, 1.1.1.81 | (649758_._4_._peg_._101 or 649758_._4_._peg_._1409) or (649758_._4_._peg_._101 or 649758_._4_._peg_._1409) or (649758_._4_._peg_._101 or 649758_._4_._peg_._1409) | -
rxn01300_c: ATP:L-homoserine O-phosphotransferase | ATP + L-Homoserine <=> ADP + H+ + O-Phospho-L-homoserine | cytosol | 2.7.1.39 | 649758_._4_._peg_._2010 | -
rxn12191_c: rxn12191 | NADP + Choline <=> NADPH + H+ + Betaine aldehyde | cytosol | 1.1.1.-, 1.1.1.1 | 649758_._4_._peg_._1338 or 649758_._4_._peg_._1481 or 649758_._4_._peg_._1670 or 649758_._4_._peg_._1814 or 649758_._4_._peg_._483 or 649758_._4_._peg_._643 | -
rxn10770_c: choline dehydrogenase | NAD + Choline <=> NADH + H+ + Betaine aldehyde | cytosol | 1.1.1.1 | 649758_._4_._peg_._1338 or 649758_._4_._peg_._1481 or 649758_._4_._peg_._1670 or 649758_._4_._peg_._1814 or 649758_._4_._peg_._483 or 649758_._4_._peg_._643 | -
rxn00270_c: S-Adenosyl-L-methionine:glycine N-methyltransferase | S-Adenosyl-homocysteine + H+ + Sarcosine => S-Adenosyl-L-methionine + Glycine | cytosol | 2.1.1.156, 2.1.1.162, 2.1.1.20 | - | -
rxn00692_c: 5,10-Methylenetetrahydrofolate:glycine hydroxymethyltransferase | H2O + Glycine + 5-10-Methylenetetrahydrofolate <=> L-Serine + Tetrahydrofolate | cytosol | 2.1.2.1 | 649758_._4_._peg_._2305 | -
rxn00404_c: L-Arginine:glycine amidinotransferase | Glycine + L-Arginine <=> Ornithine + Glycocyamine | cytosol | 2.1.4.1 | 649758_._4_._peg_._351 | -
rxn02028_c: Trimethylaminoacetate:L-homosysteine S-methyltransferase | Homocysteine + BET => L-Methionine + Dimethylglycine | cytosol | 2.1.1.5 | - | -

Genes: 649758_._4_._peg_._1985, 649758_._4_._peg_._2305, 649758_._4_._peg_._101, 649758_._4_._peg_._1409, 649758_._4_._peg_._2010, 649758_._4_._peg_._351, 649758_._4_._peg_._1338, 649758_._4_._peg_._1481, 649758_._4_._peg_._1670, 649758_._4_._peg_._1814, 649758_._4_._peg_._483, 649758_._4_._peg_._643